iAF1260 (Alef125/Biology): Nitrogen metabolism
Organism: an organism or community that the file does not name
15 reactions.
The model file names no subsystems; reactions are grouped by the subsystem or pathway that their identifiers have in BiGG, VMH, KEGG or MetaCyc, so a group may be only a fragment of its pathway.

reaction | equation | compartment | EC | gene rule | PMID
4-(2-Aminoethyl)-1,2-benzenediol:oxygen oxidoreductase(deaminating)(flavin-containing) | Dopamine + O2 + H2O => Hydrogen peroxide + Ammonium + 3,4-Dihydroxyphenylacetaldehyde | periplasm | 1.4.3.21, 1.4.3.4, 1.4.9.2 | - | -
Allantoinase | Allantoin + H2O => Allantoate + H+ | cytosol | 3.5.2.5 | - | -
Carbamate kinase | ATP C10H12N5O13P3 + CO2 + Ammonium <=> ADP C10H12N5O10P2 + Carbamoyl phosphate + 2 H+ | cytosol | 2.7.2.2 | - | -
Cyanate aminohydrolase | Cyanate + 3 H+ + Bicarbonate => 2 CO2 + Ammonium | cytosol | 4.2.1.104 | - | -
NADH:flavorubredoxin oxidoreductase | 2 Nitric oxide + H+ + Nicotinamide adenine dinucleotide - reduced => H2O + Nitrous oxide + Nicotinamide adenine dinucleotide | cytosol | 1.7.1.14 | - | -
Nitrate reductase (Ubiquinol-8) | Nitrate [periplasm] + Ubiquinol-8 [cytosol] => H2O [periplasm] + Nitrite [periplasm] + Ubiquinone-8 [cytosol] | several | - | - | -
Nitrite Reductase (Ubiquinole-8, periplasm) | 2 H+ [periplasm] + Nitrite [periplasm] + 3 Ubiquinol-8 [cytosol] => 2 H2O [periplasm] + Ammonium [periplasm] + 3 Ubiquinone-8 [cytosol] | several | - | - | -
Nitrite Reductase (Menaquinole-8, periplasm) | 2 H+ [periplasm] + 3 Menaquinol 8 [cytosol] + Nitrite [periplasm] => 2 H2O [periplasm] + 3 Menaquinone 8 [cytosol] + Ammonium [periplasm] | several | - | - | -
Nitrate reductase (Menaquinol-8) (periplasm) | Menaquinol 8 [cytosol] + Nitrate [periplasm] => H2O [periplasm] + Menaquinone 8 [cytosol] + Nitrite [periplasm] | several | 1.7.99.4 | - | -
Nitric oxide dioxygenase | Nicotinamide adenine dinucleotide - reduced + 2 Nitric oxide + 2 O2 => H+ + Nicotinamide adenine dinucleotide + 2 Nitrate | cytosol | 1.14.12.17 | - | -
Nitric oxide dioxygenase | Nicotinamide adenine dinucleotide phosphate - reduced + 2 Nitric oxide + 2 O2 => H+ + Nicotinamide adenine dinucleotide phosphate + 2 Nitrate | cytosol | 1.14.12.17 | - | -
Oxamate transcarbamoylase | Oxalureate + Phosphate => Carbamoyl phosphate + Oxamate | cytosol | 2.1.3.5 | - | -
Phenethylamine oxidase | Phenethylamine + H2O + O2 => Hydrogen peroxide + Ammonium + Phenylacetaldehyde | periplasm | 1.4.3.21, 1.4.3.22, 1.4.3.4 | - | -
Tyramine:oxygen oxidoreductase(deaminating)(flavin-containing) (periplasm) | H2O + O2 + Tyramine => 4-Hydroxyphenylacetaldehyde + Hydrogen peroxide + Ammonium | periplasm | 1.4.3.21, 1.4.3.22, 1.4.3.4 | - | -
Ureidoglycolate hydrolase | H2O + 2 H+ + (-)-Ureidoglycolate => CO2 + Glyoxylate + 2 Ammonium | cytosol | 3.5.1.116, 3.5.3.19 | - | -